Cardiolipin Biosynthesis CL(11:0/i-13:0/21:0/21:0) (SMP0261682)

Organism: Mus musculus
Category: Metabolite Pathway / Metabolic

Description:
Cardiolipin (CL) is an important component of the inner mitochondrial membrane where it constitutes about 20% of the total lipid composition. It is essential for the optimal function of numerous enzymes that are involved in mitochondrial energy metabolism (Wikipedia). Cardiolipin biosynthesis occurs mainly in the mitochondria, but there also exists an alternative synthesis route for CDP-diacylglycerol that takes place in the endoplasmic reticulum. This second route may supplement this pathway. All membrane-localized enzymes are coloured dark green in the image. First, dihydroxyacetone phosphate (or glycerone phosphate) from glycolysis is used by the cytosolic enzyme glycerol-3-phosphate dehydrogenase [NAD(+)] to synthesize sn-glycerol 3-phosphate. Second, the mitochondrial outer membrane enzyme glycerol-3-phosphate acyltransferase esterifies an acyl-group to the sn-1 position of sn-glycerol 3-phosphate to form 1-acyl-sn-glycerol 3-phosphate (lysophosphatidic acid or LPA). Third, the enzyme 1-acyl-sn-glycerol-3-phosphate acyltransferase converts LPA into phosphatidic acid (PA or 1,2-diacyl-sn-glycerol 3-phosphate) by esterifying an acyl-group to the sn-2 position of the glycerol backbone. PA is then transferred to the inner mitochondrial membrane to continue cardiolipin synthesis. Fourth, magnesium-dependent phosphatidate cytidylyltransferase catalyzes the conversion of PA into CDP-diacylglycerol. Fifth, CDP-diacylglycerol--glycerol-3-phosphate 3-phosphatidyltransferase synthesizes phosphatidylglycerophosphate (PGP). Sixth, phosphatidylglycerophosphatase and protein-tyrosine phosphatase dephosphorylates PGP to form phosphatidylglycerol (PG). Last, cardiolipin synthase catalyzes the synthesis of cardiolipin by transferring a phosphatidyl group from a second CDP-diacylglycerol to PG. It requires a divalent metal cation cofactor.

References:
PMID 3027100, PMID 3755721, PMID 3015943, PMID 1721057, PMID 16682971, PMID 16141072